Exchange and demand reactions in an organism or community that the file does not name
Subsystem of iHeri (maureencarey/paradigm), a genome-scale metabolic model of an organism or community that the file does not name. It holds 154 reactions.

Boundary reactions, extracellular, both ways: L-Aspartate; Cu+; Dodecanoate (n-C12:0); Phosphoethanolamine KDO(2)-lipid (A); Iron (Fe3+); Sn-Glycero-3-phosphocholine; Glycerophosphoserine; Glycerol 3-phosphate; Isethionic acid; Potassium; Maltotriose; Maltotetraose; Sodium; (O16 antigen)x4 core oligosaccharide lipid A; Putrescine; Taurine; Tetradecanoate (n-C14:0); Zinc; H+; Citrate; Cold adapted KDO(2)-lipid (A); Core oligosaccharide lipid A diphosphate; Sn-Glycero-3-phospho-1-inositol; Reduced glutathione; IMP; Maltohexaose; Maltopentaose; Magnesium; Manganese; Octadecenoate (n-C18:1); Phosphate; Sulfate; KDO(2)-lipid IV(A); H2O; Ergosterol; Hexadecanoate (n-C16:0); Hexadecenoate (n-C16:1); Octadecanoate (n-C18:0); L-Glutamate; Maltose; Zymosterol; Spermidine; Thiosulfate; Calcium; L-Arginine; D-Methionine; Fe2+; IDP; Taurocholic acid; Cys Gly; L-Glutamine; Nickel; Two linked disacharide pentapeptide and tripeptide murein units (uncrosslinked, middle of chain); Phosphatidylethanolamine (18:0/18:2(9Z,12Z)); Phosphatidylethanolamine (18:1(11Z)/18:2(9Z,12Z)); Phosphatidylethanolamine (18:1(11Z)/18:3(5Z,9Z,12Z)); Phosphatidylethanolamine (18:1(9Z)/18:1(9Z)); Phosphatidylethanolamine (18:1(9Z)/18:4(5Z,9Z,12Z,15Z)); Phosphatidylglycerophosphate (1-(11Z)-octadecenoyl,2-hexadecanoyl, 18:1(11Z)/16:0); R Acetoin; Cadmium; L-Methionine; Decanoate (n-C10:0); Sn-Glycero-3-phosphoethanolamine; Glycerophosphoglycerol; Butanesulfonate; (enterobacterial common antigen)x4 core oligosaccharide lipid A; Hexanoate (n-C6:0); Core oligosaccharide lipid A; KDO(2)-lipid (A); Octanoate (n-C8:0); Fecosterol; 1' Phosphoethanolamin lipidIVa; Two disacharide linked murein units, pentapeptide corsslinked tripeptide (A2pm->A2pm) (middle of chain); 1-Phosphatidyl-D-myo-inositol (1-(9Z)-octadecenoyl,2-hexadecanoyl, 18:1(9Z)/16:0); Phosphatidylethanolamine (18:0/18:1(9Z)); Phosphatidylethanolamine (18:1(9Z)/18:2(9Z,12Z)); Phosphatidylglycerol (1-(11Z)-octadecenoyl,2-hexadecanoyl, 18:1(11Z)/16:0); Phosphatidylglycerol (1-(9Z)-octadecenoyl,2-hexadecanoyl, 18:1(9Z)/16:0); Phosphatidylglycerophosphate (1-(9Z)-octadecenoyl,2-hexadecanoyl, 18:1(9Z)/16:0); L methionine R oxide; L Methionine S oxide; Ferrichrome C24H38FeN9O11; Tetradecenoate (n-C14:1); 4-Amino-4-deoxy-L-arabinose modified core oligosaccharide lipid A; Episterol; Co2+; Phosphatidylethanolamine (18:0/18:3(5Z,9Z,12Z)); Phosphatidylethanolamine (18:0/18:4(5Z,9Z,12Z,15Z)); Phosphatidylethanolamine (18:1(11Z)/18:1(9Z)); Phosphatidylethanolamine (18:1(11Z)/18:4(5Z,9Z,12Z,15Z)); Phosphatidylethanolamine (18:2(9Z,12Z)/18:3(5Z,9Z,12Z)); 1,4-alpha-D-glucan; Glycerol 2-phosphate; Lanosterol; 1-Phosphatidyl-D-myo-inositol (1-(11Z)-octadecenoyl,2-hexadecanoyl, 18:1(11Z)/16:0); Phosphatidylethanolamine (18:1(9Z)/18:3(5Z,9Z,12Z)); Phosphatidylethanolamine (ditetradecanoyl, n-C14:0); Phosphatidylglycerol (dihexadecanoyl, n-C16:0); Phosphatidylglycerophosphate (didodecanoyl, n-C12:0); Phosphatidylglycerophosphate (ditetradec-7-enoyl, n-C14:1); Heptosyl-glucosyl-heptosyl-heptosyl-kdo2-lipidA; Heptosyl-glucosyl-heptosyl-heptosyl-kdo2-lipidA (glucosediamine); 1,2-didodecanoyl-sn-glycerol 3-phosphate; 1,2-dioctadecanoyl-sn-glycerol 3-phosphate; 1,2-dioctadec-11-enoyl-sn-glycerol 3-phosphate; Phosphatidylserine (dioctadec-11-enoyl, n-C18:1); Phosphatidylethanolamine (didodecanoyl, n-C12:0); Phosphatidylethanolamine (dioctadecanoyl, n-C18:0); Phosphatidylethanolamine (dioctadec-11-enoyl, n-C18:1); Phosphatidylglycerol (ditetradec-7-enoyl, n-C14:1); Phosphatidylglycerol (dioctadecanoyl, n-C18:0); Phosphatidylglycerophosphate (ditetradecanoyl, n-C14:0); Phosphatidylserine (ditetradecanoyl, n-C14:0); Phosphatidylserine (dioctadecanoyl, n-C18:0); 1,2-ditetradec-7-enoyl-sn-glycerol 3-phosphate; Phosphatidylserine (didodecanoyl, n-C12:0); Phosphatidylserine (dihexadecanoyl, n-C16:0); 1,2-ditetradecanoyl-sn-glycerol 3-phosphate; 1,2-dihexadecanoyl-sn-glycerol 3-phosphate; Phosphatidylethanolamine (dihexadecanoyl, n-C16:0); Phosphatidylethanolamine (dihexadec-9enoyl, n-C16:1); Phosphatidylglycerol (didodecanoyl, n-C12:0); Phosphatidylglycerol (ditetradecanoyl, n-C14:0); Phosphatidylglycerol (dioctadec-11-enoyl, n-C18:1); Phosphatidylglycerophosphate (dihexadec-9-enoyl, n-C16:1); Phosphatidylglycerophosphate (dioctadecanoyl, n-C18:0); 1,2-dihexadec-9-enoyl-sn-glycerol 3-phosphate; Phosphatidylethanolamine (ditetradec-7-enoyl, n-C14:1); Phosphatidylglycerol (dihexadec-9-enoyl, n-C16:1); Phosphatidylglycerophosphate (dihexadecanoyl, n-C16:0); Phosphatidylglycerophosphate (dioctadec-11-enoyl, n-C18:1); Two disacharide linked murein units, tripeptide crosslinked tripeptide (A2pm->A2pm) (middle of chain); Two linked disacharide tripeptide murein units (uncrosslinked, middle of chain); Phosphatidylserine (ditetradec-7-enoyl, n-C14:1); Phosphatidylserine (dihexadec-9-enoyl, n-C16:1); Periplasmic lipid A binding protein; 1' Phosphoethanolamin lipidIVa; protein; Isoleucyl-Arginyl-Isoleucine; Threonyl-Asparaginyl-Tyrosine; Lysyl-Arginyl-Leucine; (R)-Pantothenate; Valyl-Leucyl-Phenylalanine; Leucyl-Asparaginyl-Aspartate; Lysyl-Phenylalanyl-Isoleucine; Asparaginyl-Asparaginyl-Arginine; Isolecyl-Prolyl-Lysine; Isoleucyl-Asparaginyl-Histidine; Lysyl-Lysyl-Lysine.
Boundary reactions, extracellular, both ways: Leucyl-Leucyl-Tryptophan; Oxidized glutathione; Hydrogen peroxide; Folate.